# Metabolic pathways - Enterobacter roggenkampii DSM 16690 (part 2 of 10)
KEGG pathway ern01100
Organism: Enterobacter roggenkampii DSM 16690 (Prokaryotes > Bacteria > Enterobacteria > Enterobacter)
Derived from the reference map by orthology, which does not show that the pathway is active here.

De novo purine biosynthesis, PRPP + glutamine => IMP (module M00048, complete in this genome):
8) 1-(5-Phospho-D-ribosyl)-5-amino-4-imidazolecarboxylate <=> 1-(5'-Phosphoribosyl)-5-amino-4-(N-succinocarboxamide)-imidazole. ATP + 1-(5-Phospho-D-ribosyl)-5-amino-4-imidazolecarboxylate + L-Aspartate <=> ADP + Orthophosphate + 1-(5'-Phosphoribosyl)-5-amino-4-(N-succinocarboxamide)-imidazole (R04591, EC 6.3.2.6). Catalysed by phosphoribosylaminoimidazole-succinocarboxamide synthase: BFV67_16075.
9) 1-(5'-Phosphoribosyl)-5-amino-4-(N-succinocarboxamide)-imidazole <=> 1-(5'-Phosphoribosyl)-5-amino-4-imidazolecarboxamide. 1-(5'-Phosphoribosyl)-5-amino-4-(N-succinocarboxamide)-imidazole <=> Fumarate + 1-(5'-Phosphoribosyl)-5-amino-4-imidazolecarboxamide (R04559, EC 4.3.2.2). Catalysed by adenylosuccinate lyase: BFV67_08325.
10) 1-(5'-Phosphoribosyl)-5-amino-4-imidazolecarboxamide <=> 1-(5'-Phosphoribosyl)-5-formamido-4-imidazolecarboxamide. 10-Formyltetrahydrofolate + 1-(5'-Phosphoribosyl)-5-amino-4-imidazolecarboxamide <=> Tetrahydrofolate + 1-(5'-Phosphoribosyl)-5-formamido-4-imidazolecarboxamide (R04560, EC 2.1.2.3). Catalysed by phosphoribosylaminoimidazolecarboxamide formyltransferase / IMP cyclohydrolase: BFV67_01105.
11) 1-(5'-Phosphoribosyl)-5-formamido-4-imidazolecarboxamide <=> IMP. IMP + H2O <=> 1-(5'-Phosphoribosyl)-5-formamido-4-imidazolecarboxamide (R01127, EC 3.5.4.10). Catalysed by phosphoribosylaminoimidazolecarboxamide formyltransferase / IMP cyclohydrolase: BFV67_01105.

Pentose phosphate pathway (Pentose phosphate cycle) (module M00004, complete in this genome):
1) beta-D-Glucose 6-phosphate <=> D-Glucono-1,5-lactone 6-phosphate. beta-D-Glucose 6-phosphate + NADP+ <=> D-Glucono-1,5-lactone 6-phosphate + NADPH + H+ (R02736, EC 1.1.1.363, 1.1.1.49). Catalysed by glucose-6-phosphate 1-dehydrogenase: BFV67_13295. Alternatively: beta-D-Glucose 6-phosphate + NAD+ <=> D-Glucono-1,5-lactone 6-phosphate + NADH + H+ (R10907, EC 1.1.1.363). Catalysed by glucose-6-phosphate 1-dehydrogenase: BFV67_13295.
2) D-Glucono-1,5-lactone 6-phosphate <=> 6-Phospho-D-gluconate. D-Glucono-1,5-lactone 6-phosphate + H2O <=> 6-Phospho-D-gluconate (R02035, EC 3.1.1.31). Catalysed by 6-phosphogluconolactonase: BFV67_02385, BFV67_06240.
3) 6-Phospho-D-gluconate <=> D-Ribulose 5-phosphate. 6-Phospho-D-gluconate + NADP+ <=> D-Ribulose 5-phosphate + CO2 + NADPH + H+ (R01528, EC 1.1.1.44). Catalysed by 6-phosphogluconate dehydrogenase: BFV67_14115. Alternatively: 6-Phospho-D-gluconate + NAD+ <=> D-Ribulose 5-phosphate + CO2 + NADH + H+ (R10221, EC 1.1.1.343). Catalysed by 6-phosphogluconate dehydrogenase: BFV67_14115.
4) D-Ribulose 5-phosphate <=> D-Xylulose 5-phosphate (R01529, EC 5.1.3.1). Catalysed by ribulose-phosphate 3-epimerase: BFV67_20420.
5) From the product of step 3: D-Ribulose 5-phosphate <=> D-Ribose 5-phosphate. D-Ribose 5-phosphate <=> D-Ribulose 5-phosphate (R01056, EC 5.3.1.6). Catalysed by ribose 5-phosphate isomerase A: BFV67_18115.
6) D-Ribose 5-phosphate + D-Xylulose 5-phosphate <=> Sedoheptulose 7-phosphate + D-Glyceraldehyde 3-phosphate. Sedoheptulose 7-phosphate + D-Glyceraldehyde 3-phosphate <=> D-Ribose 5-phosphate + D-Xylulose 5-phosphate (R01641, EC 2.2.1.1). Catalysed by transketolase: BFV67_15395, BFV67_15400, BFV67_16015, BFV67_18155.
7) Sedoheptulose 7-phosphate + D-Glyceraldehyde 3-phosphate <=> D-Erythrose 4-phosphate + D-Fructose 6-phosphate (R08575, EC 2.2.1.2). Catalysed by transaldolase: BFV67_03185, BFV67_16010.
8) D-Erythrose 4-phosphate + D-Xylulose 5-phosphate <=> D-Fructose 6-phosphate + D-Glyceraldehyde 3-phosphate. D-Fructose 6-phosphate + D-Glyceraldehyde 3-phosphate <=> D-Erythrose 4-phosphate + D-Xylulose 5-phosphate (R01067, EC 2.2.1.1). Catalysed by transketolase: BFV67_15395, BFV67_15400, BFV67_16015, BFV67_18155.
9) D-Fructose 6-phosphate <=> alpha-D-Glucose 6-phosphate. alpha-D-Glucose 6-phosphate <=> D-Fructose 6-phosphate (R13199, EC 5.3.1.9). Catalysed by glucose-6-phosphate isomerase: BFV67_01210.
10) alpha-D-Glucose 6-phosphate <=> beta-D-Glucose 6-phosphate (R02739, EC 5.1.3.15, 5.3.1.9). Catalysed by glucose-6-phosphate 1-epimerase: BFV67_08445; glucose-6-phosphate isomerase: BFV67_01210.

Valine/isoleucine biosynthesis, pyruvate => valine / 2-oxobutanoate => isoleucine (module M00019, complete in this genome):
1) Pyruvate <=> (S)-2-Acetolactate. (S)-2-Acetolactate + CO2 <=> 2 Pyruvate (R00226, EC 2.2.1.6). Catalysed by acetolactate synthase I/II/III large subunit: BFV67_00145, BFV67_03440, BFV67_05330, BFV67_21425; acetolactate synthase I/III small subunit: BFV67_00150, BFV67_03445; acetolactate synthase II small subunit: ilvM (BFV67_21420).
2) (S)-2-Acetolactate <=> 3-Hydroxy-3-methyl-2-oxobutanoic acid (R05071, EC 1.1.1.86). Catalysed by ketol-acid reductoisomerase: BFV67_21395.
3) 3-Hydroxy-3-methyl-2-oxobutanoic acid => (R)-2,3-Dihydroxy-3-methylbutanoate. (R)-2,3-Dihydroxy-3-methylbutanoate + NADP+ <=> 3-Hydroxy-3-methyl-2-oxobutanoic acid + NADPH + H+ (R04440, EC 1.1.1.86). Catalysed by ketol-acid reductoisomerase: BFV67_21395.
- Alternative to steps 2-3: (S)-2-Acetolactate => (R)-2,3-Dihydroxy-3-methylbutanoate. (R)-2,3-Dihydroxy-3-methylbutanoate + NADP+ <=> (S)-2-Acetolactate + NADPH + H+ (R04439, EC 1.1.1.86). Catalysed by ketol-acid reductoisomerase: BFV67_21395.
4) (R)-2,3-Dihydroxy-3-methylbutanoate <=> 3-Methyl-2-oxobutanoic acid. (R)-2,3-Dihydroxy-3-methylbutanoate <=> 3-Methyl-2-oxobutanoic acid + H2O (R04441, EC 4.2.1.9). Catalysed by dihydroxy-acid dehydratase: BFV67_21410.
5) 3-Methyl-2-oxobutanoic acid <=> L-Valine. L-Valine + 2-Oxoglutarate <=> 3-Methyl-2-oxobutanoic acid + L-Glutamate (R01214, EC 2.6.1.42). Catalysed by branched-chain amino acid aminotransferase: BFV67_21415.
6) New starting compound: 2-Oxobutanoate <=> (S)-2-Aceto-2-hydroxybutanoate. Pyruvate + 2-Oxobutanoate <=> (S)-2-Aceto-2-hydroxybutanoate + CO2 (R08648, EC 2.2.1.6). Catalysed by acetolactate synthase I/II/III large subunit: BFV67_00145, BFV67_03440, BFV67_05330, BFV67_21425; acetolactate synthase I/III small subunit: BFV67_00150, BFV67_03445; acetolactate synthase II small subunit: ilvM.
7) (S)-2-Aceto-2-hydroxybutanoate <=> (R)-3-Hydroxy-3-methyl-2-oxopentanoate (R05069, EC 1.1.1.86). Catalysed by ketol-acid reductoisomerase: BFV67_21395.
8) (R)-3-Hydroxy-3-methyl-2-oxopentanoate => (R)-2,3-Dihydroxy-3-methylpentanoate. (R)-2,3-Dihydroxy-3-methylpentanoate + NADP+ <=> (R)-3-Hydroxy-3-methyl-2-oxopentanoate + NADPH + H+ (R05068, EC 1.1.1.86). Catalysed by ketol-acid reductoisomerase: BFV67_21395.
9) (R)-2,3-Dihydroxy-3-methylpentanoate <=> (S)-3-Methyl-2-oxopentanoic acid. (R)-2,3-Dihydroxy-3-methylpentanoate <=> (S)-3-Methyl-2-oxopentanoic acid + H2O (R05070, EC 4.2.1.9). Catalysed by dihydroxy-acid dehydratase: BFV67_21410.
10) (S)-3-Methyl-2-oxopentanoic acid <=> L-Isoleucine. L-Isoleucine + 2-Oxoglutarate <=> (S)-3-Methyl-2-oxopentanoic acid + L-Glutamate (R02199, EC 2.6.1.42). Catalysed by branched-chain amino acid aminotransferase: BFV67_21415.

Methionine salvage pathway (module M00034, complete in this genome):
1) L-Methionine <=> S-Adenosyl-L-methionine. Orthophosphate + Diphosphate + S-Adenosyl-L-methionine <=> ATP + L-Methionine + H2O (R00177, EC 2.5.1.6). Catalysed by S-adenosylmethionine synthetase: BFV67_18215.
2) S-Adenosyl-L-methionine <=> S-Adenosylmethioninamine. S-Adenosyl-L-methionine + H+ <=> S-Adenosylmethioninamine + CO2 (R00178, EC 4.1.1.50). Catalysed by S-adenosylmethionine decarboxylase: BFV67_03660.
3) S-Adenosylmethioninamine <=> 5'-Methylthioadenosine. S-Adenosylmethioninamine + Putrescine <=> 5'-Methylthioadenosine + Spermidine (R01920, EC 2.5.1.16). Catalysed by spermidine synthase: BFV67_03665.
4) 5'-Methylthioadenosine <=> 5-Methylthio-D-ribose. 5'-Methylthioadenosine + H2O <=> Adenine + 5-Methylthio-D-ribose (R01401, EC 3.2.2.9). Catalysed by adenosylhomocysteine nucleosidase: BFV67_03815.
5) 5-Methylthio-D-ribose <=> S-Methyl-5-thio-D-ribose 1-phosphate. ATP + 5-Methylthio-D-ribose <=> ADP + S-Methyl-5-thio-D-ribose 1-phosphate (R04143, EC 2.7.1.100). Catalysed by 5-methylthioribose kinase: BFV67_05575.
- Alternative to steps 4-5: 5'-Methylthioadenosine <=> S-Methyl-5-thio-D-ribose 1-phosphate. 5'-Methylthioadenosine + Orthophosphate <=> Adenine + S-Methyl-5-thio-D-ribose 1-phosphate (R01402, EC 2.4.2.28). Catalysed by purine-nucleoside/S-methyl-5'-thioadenosine phosphorylase / adenosine deaminase: BFV67_16705.
6) S-Methyl-5-thio-D-ribose 1-phosphate <=> S-Methyl-5-thio-D-ribulose 1-phosphate (R04420, EC 5.3.1.23). Catalysed by methylthioribose-1-phosphate isomerase: BFV67_05580.
7) S-Methyl-5-thio-D-ribulose 1-phosphate <=> 2,3-Diketo-5-methylthiopentyl-1-phosphate. S-Methyl-5-thio-D-ribulose 1-phosphate <=> 2,3-Diketo-5-methylthiopentyl-1-phosphate + H2O (R07392, EC 4.2.1.109). Catalysed by methylthioribulose-1-phosphate dehydratase: BFV67_05605.
8) 2,3-Diketo-5-methylthiopentyl-1-phosphate <=> 2-Hydroxy-3-keto-5-methylthiopentenyl-1-phosphate. Reaction R07393. No gene is listed for this step.
9) 2-Hydroxy-3-keto-5-methylthiopentenyl-1-phosphate <=> 1,2-Dihydroxy-5-(methylthio)pent-1-en-3-one. Reaction R07394. No gene is listed for this step.
- Alternative to steps 8-9: 2,3-Diketo-5-methylthiopentyl-1-phosphate <=> 1,2-Dihydroxy-5-(methylthio)pent-1-en-3-one. 2,3-Diketo-5-methylthiopentyl-1-phosphate + H2O <=> 1,2-Dihydroxy-5-(methylthio)pent-1-en-3-one + Orthophosphate (R07395, EC 3.1.3.77). Catalysed by enolase-phosphatase E1: BFV67_05600.
10) 1,2-Dihydroxy-5-(methylthio)pent-1-en-3-one <=> 4-Methylthio-2-oxobutanoic acid. 1,2-Dihydroxy-5-(methylthio)pent-1-en-3-one + Oxygen <=> 4-Methylthio-2-oxobutanoic acid + Formate (R07364, EC 1.13.11.54). Catalysed by 1,2-dihydroxy-3-keto-5-methylthiopentene dioxygenase: BFV67_05595.
11) 4-Methylthio-2-oxobutanoic acid <=> L-Methionine. 4-Methylthio-2-oxobutanoic acid + L-Glutamate <=> L-Methionine + 2-Oxoglutarate (R07396, EC 2.6.1.57). Catalysed by aromatic-amino-acid transaminase: BFV67_01520.

Heme biosynthesis, plants and bacteria, glutamate => heme (module M00121, complete in this genome):
1) L-Glutamate <=> L-Glutamyl-tRNA(Glu). tRNA(Glu) + L-Glutamate + ATP <=> L-Glutamyl-tRNA(Glu) + Diphosphate + AMP (R05578, EC 6.1.1.17). Catalysed by glutamyl-tRNA synthetase: BFV67_15865.
2) L-Glutamyl-tRNA(Glu) <=> (S)-4-Amino-5-oxopentanoate. L-Glutamyl-tRNA(Glu) + NADPH + H+ <=> (S)-4-Amino-5-oxopentanoate + tRNA(Glu) + NADP+ (R04109, EC 1.2.1.70). Catalysed by glutamyl-tRNA reductase: BFV67_12715.
3) (S)-4-Amino-5-oxopentanoate <=> 5-Aminolevulinate. 5-Aminolevulinate <=> (S)-4-Amino-5-oxopentanoate (R02272, EC 5.4.3.8). Catalysed by glutamate-1-semialdehyde 2,1-aminomutase: BFV67_03790.
4) 5-Aminolevulinate <=> Porphobilinogen. 2 5-Aminolevulinate <=> Porphobilinogen + 2 H2O (R00036, EC 4.2.1.24). Catalysed by porphobilinogen synthase: BFV67_04360.
5) Porphobilinogen <=> Hydroxymethylbilane. 4 Porphobilinogen + H2O <=> Hydroxymethylbilane + 4 Ammonia (R00084, EC 2.5.1.61). Catalysed by hydroxymethylbilane synthase: BFV67_21265.
6) Hydroxymethylbilane <=> Uroporphyrinogen III. Hydroxymethylbilane <=> Uroporphyrinogen III + H2O (R03165, EC 4.2.1.75). Catalysed by uroporphyrinogen-III synthase: BFV67_21270.
7) Uroporphyrinogen III <=> Coproporphyrinogen III. Uroporphyrinogen III <=> Coproporphyrinogen III + 4 CO2 (R03197, EC 4.1.1.37). Catalysed by uroporphyrinogen decarboxylase: BFV67_01075.
8) Coproporphyrinogen III <=> Protoporphyrinogen IX. Coproporphyrinogen III + Oxygen <=> Protoporphyrinogen IX + 2 CO2 + 2 H2O (R03220, EC 1.3.3.3). Catalysed by coproporphyrinogen III oxidase: BFV67_16000. Alternatively: Coproporphyrinogen III + 2 S-Adenosyl-L-methionine <=> Protoporphyrinogen IX + 2 CO2 + 2 L-Methionine + 2 5'-Deoxyadenosine (R06895, EC 1.3.98.3). Catalysed by oxygen-independent coproporphyrinogen III oxidase: BFV67_21925.
9) Protoporphyrinogen IX <=> Protoporphyrin. Protoporphyrinogen IX + 3 Quinone <=> Protoporphyrin + 3 Hydroquinone (R09489, EC 1.3.5.3). Catalysed by menaquinone-dependent protoporphyrinogen oxidase: hemG (BFV67_21070).
10) Protoporphyrin <=> Heme. Protoporphyrin + Fe2+ <=> Heme + 2 H+ (R00310, EC 4.98.1.1). Catalysed by protoporphyrin/coproporphyrin ferrochelatase: BFV67_04950.

Histidine biosynthesis, PRPP => histidine (module M00026, complete in this genome):
1) 5-Phospho-alpha-D-ribose 1-diphosphate <=> 1-(5-Phospho-D-ribosyl)-ATP. 1-(5-Phospho-D-ribosyl)-ATP + Diphosphate <=> ATP + 5-Phospho-alpha-D-ribose 1-diphosphate (R01071, EC 2.4.2.17). Catalysed by ATP phosphoribosyltransferase: BFV67_14065.
2) 1-(5-Phospho-D-ribosyl)-ATP <=> Phosphoribosyl-AMP. 1-(5-Phospho-D-ribosyl)-ATP + H2O <=> Phosphoribosyl-AMP + Diphosphate (R04035, EC 3.6.1.31). Catalysed by phosphoribosyl-AMP cyclohydrolase / phosphoribosyl-ATP pyrophosphohydrolase: BFV67_14100.
3) Phosphoribosyl-AMP <=> 5-(5-Phospho-D-ribosylaminoformimino)-1-(5-phosphoribosyl)-imidazole-4-carboxamide. Phosphoribosyl-AMP + H2O <=> 5-(5-Phospho-D-ribosylaminoformimino)-1-(5-phosphoribosyl)-imidazole-4-carboxamide (R04037, EC 3.5.4.19). Catalysed by phosphoribosyl-AMP cyclohydrolase / phosphoribosyl-ATP pyrophosphohydrolase: BFV67_14100.
4) 5-(5-Phospho-D-ribosylaminoformimino)-1-(5-phosphoribosyl)-imidazole-4-carboxamide <=> N-(5'-Phospho-D-1'-ribulosylformimino)-5-amino-1-(5''-phospho-D-ribosyl)-4-imidazolecarboxamide (R04640, EC 5.3.1.16). Catalysed by phosphoribosylformimino-5-aminoimidazole carboxamide ribotide isomerase: BFV67_14090.
5) N-(5'-Phospho-D-1'-ribulosylformimino)-5-amino-1-(5''-phospho-D-ribosyl)-4-imidazolecarboxamide <=> D-erythro-1-(Imidazol-4-yl)glycerol 3-phosphate. N-(5'-Phospho-D-1'-ribulosylformimino)-5-amino-1-(5''-phospho-D-ribosyl)-4-imidazolecarboxamide + L-Glutamine <=> D-erythro-1-(Imidazol-4-yl)glycerol 3-phosphate + 1-(5'-Phosphoribosyl)-5-amino-4-imidazolecarboxamide + L-Glutamate (R04558, EC 4.3.2.10). Catalysed by imidazole glycerol-phosphate synthase subunit HisF: BFV67_14095; imidazole glycerol-phosphate synthase subunit HisH: BFV67_14085.
6) D-erythro-1-(Imidazol-4-yl)glycerol 3-phosphate <=> 3-(Imidazol-4-yl)-2-oxopropyl phosphate. D-erythro-1-(Imidazol-4-yl)glycerol 3-phosphate <=> 3-(Imidazol-4-yl)-2-oxopropyl phosphate + H2O (R03457, EC 4.2.1.19). Catalysed by imidazoleglycerol-phosphate dehydratase / histidinol-phosphatase: BFV67_14080.
7) 3-(Imidazol-4-yl)-2-oxopropyl phosphate <=> L-Histidinol phosphate. L-Histidinol phosphate + 2-Oxoglutarate <=> 3-(Imidazol-4-yl)-2-oxopropyl phosphate + L-Glutamate (R03243, EC 2.6.1.9). Catalysed by histidinol-phosphate aminotransferase: BFV67_14075.
8) L-Histidinol phosphate <=> L-Histidinol. L-Histidinol phosphate + H2O <=> L-Histidinol + Orthophosphate (R03013, EC 3.1.3.15). Catalysed by imidazoleglycerol-phosphate dehydratase / histidinol-phosphatase: BFV67_14080.
9) L-Histidinol <=> L-Histidinal. L-Histidinol + NAD+ <=> L-Histidinal + NADH + H+ (R03012, EC 1.1.1.23). Catalysed by histidinol dehydrogenase: BFV67_14070.
10) L-Histidinal <=> L-Histidine. L-Histidinal + H2O + NAD+ <=> L-Histidine + NADH + H+ (R01163, EC 1.1.1.23). Catalysed by histidinol dehydrogenase: BFV67_14070.

KDO2-lipid A biosynthesis, Raetz pathway, LpxL-LpxM type (module M00060, complete in this genome):
1) UDP-N-acetyl-alpha-D-glucosamine <=> UDP-3-O-(3-hydroxytetradecanoyl)-N-acetylglucosamine. (3R)-3-Hydroxytetradecanoyl-[acyl-carrier protein] + UDP-N-acetyl-alpha-D-glucosamine <=> Acyl-carrier protein + UDP-3-O-(3-hydroxytetradecanoyl)-N-acetylglucosamine (R04567, EC 2.3.1.129). Catalysed by UDP-N-acetylglucosamine acyltransferase: BFV67_03915.
2) UDP-3-O-(3-hydroxytetradecanoyl)-N-acetylglucosamine <=> UDP-3-O-(3-hydroxytetradecanoyl)-D-glucosamine. UDP-3-O-(3-hydroxytetradecanoyl)-N-acetylglucosamine + H2O <=> UDP-3-O-(3-hydroxytetradecanoyl)-D-glucosamine + Acetate (R04587, EC 3.5.1.108). Catalysed by UDP-3-O-[3-hydroxymyristoyl] N-acetylglucosamine deacetylase: BFV67_03530.
3) UDP-3-O-(3-hydroxytetradecanoyl)-D-glucosamine <=> UDP-2,3-bis(3-hydroxytetradecanoyl)glucosamine. UDP-3-O-(3-hydroxytetradecanoyl)-D-glucosamine + (3R)-3-Hydroxytetradecanoyl-[acyl-carrier protein] <=> UDP-2,3-bis(3-hydroxytetradecanoyl)glucosamine + Acyl-carrier protein (R04550, EC 2.3.1.191). Catalysed by UDP-3-O-[3-hydroxymyristoyl] glucosamine N-acyltransferase: BFV67_03905.
4) UDP-2,3-bis(3-hydroxytetradecanoyl)glucosamine <=> Lipid X. UDP-2,3-bis(3-hydroxytetradecanoyl)glucosamine + H2O <=> UMP + Lipid X (R04549, EC 3.6.1.54). Catalysed by UDP-2,3-diacylglucosamine hydrolase: BFV67_05070.
5) UDP-2,3-bis(3-hydroxytetradecanoyl)glucosamine + Lipid X <=> Lipid A disaccharide. UDP-2,3-bis(3-hydroxytetradecanoyl)glucosamine + Lipid X <=> UDP + Lipid A disaccharide (R04606, EC 2.4.1.182). Catalysed by lipid-A-disaccharide synthase: BFV67_03920.
6) Lipid A disaccharide <=> 2,3,2'3'-Tetrakis(3-hydroxytetradecanoyl)-D-glucosaminyl-1,6-beta-D-glucosamine 1,4'-bisphosphate. ATP + Lipid A disaccharide <=> ADP + 2,3,2'3'-Tetrakis(3-hydroxytetradecanoyl)-D-glucosaminyl-1,6-beta-D-glucosamine 1,4'-bisphosphate (R04657, EC 2.7.1.130). Catalysed by tetraacyldisaccharide 4'-kinase: BFV67_07220.
7) 2,3,2'3'-Tetrakis(3-hydroxytetradecanoyl)-D-glucosaminyl-1,6-beta-D-glucosamine 1,4'-bisphosphate <=> 3-Deoxy-D-manno-octulosonyl-lipid IV(A). 2,3,2'3'-Tetrakis(3-hydroxytetradecanoyl)-D-glucosaminyl-1,6-beta-D-glucosamine 1,4'-bisphosphate + CMP-3-deoxy-D-manno-octulosonate <=> 3-Deoxy-D-manno-octulosonyl-lipid IV(A) + CMP (R04658, EC 2.4.99.12). Catalysed by 3-deoxy-D-manno-octulosonic-acid transferase: BFV67_00495.
8) 3-Deoxy-D-manno-octulosonyl-lipid IV(A) <=> KDO2-lipid IVA. 3-Deoxy-D-manno-octulosonyl-lipid IV(A) + CMP-3-deoxy-D-manno-octulosonate <=> KDO2-lipid IVA + CMP (R05074, EC 2.4.99.13). Catalysed by 3-deoxy-D-manno-octulosonic-acid transferase: BFV67_00495.
9) KDO2-lipid IVA <=> Lauroyl-KDO2-lipid IV(A). Dodecanoyl-[acyl-carrier protein] + KDO2-lipid IVA <=> Lauroyl-KDO2-lipid IV(A) + Acyl-carrier protein (R05146, EC 2.3.1.241). Catalysed by Kdo2-lipid IVA lauroyltransferase/acyltransferase: BFV67_07930, BFV67_11350.
10) Lauroyl-KDO2-lipid IV(A) <=> KDO2-lipid A. Tetradecanoyl-[acp] + Lauroyl-KDO2-lipid IV(A) <=> KDO2-lipid A + Acyl-carrier protein (R05075, EC 2.3.1.243). Catalysed by lauroyl-Kdo2-lipid IVA myristoyltransferase: BFV67_13310.

Glycolysis (Embden-Meyerhof pathway), glucose => pyruvate (module M00001, complete in this genome):
1) alpha-D-Glucose <=> alpha-D-Glucose 6-phosphate. ATP + alpha-D-Glucose <=> ADP + alpha-D-Glucose 6-phosphate (R01786, EC 2.7.1.2). Catalysed by glucokinase: BFV67_15805.
2) alpha-D-Glucose 6-phosphate <=> D-Fructose 6-phosphate. Reaction R13199 (BFV67_01210), as in step 9 of module M00004.
3) D-Fructose 6-phosphate <=> D-Fructose 1,6-bisphosphate. ATP + D-Fructose 6-phosphate <=> ADP + D-Fructose 1,6-bisphosphate (R00756, EC 2.7.1.11). Catalysed by 6-phosphofructokinase 1: BFV67_21710; 6-phosphofructokinase 2: BFV67_08675.
4) D-Fructose 1,6-bisphosphate <=> Glycerone phosphate + D-Glyceraldehyde 3-phosphate (R01068, EC 4.1.2.13). Catalysed by fructose-bisphosphate aldolase, class II: BFV67_01675, BFV67_18140; fructose-bisphosphate aldolase, class I: BFV67_14365.
5) Glycerone phosphate <=> D-Glyceraldehyde 3-phosphate. D-Glyceraldehyde 3-phosphate <=> Glycerone phosphate (R01015, EC 5.3.1.1). Catalysed by triosephosphate isomerase (TIM): BFV67_21690.
6) D-Glyceraldehyde 3-phosphate <=> 3-Phospho-D-glyceroyl phosphate. D-Glyceraldehyde 3-phosphate + Orthophosphate + NAD+ <=> 3-Phospho-D-glyceroyl phosphate + NADH + H+ (R01061, EC 1.2.1.12). Catalysed by glyceraldehyde 3-phosphate dehydrogenase (phosphorylating): BFV67_08450, BFV67_10195, BFV67_12935.
7) 3-Phospho-D-glyceroyl phosphate <=> 3-Phospho-D-glycerate. ATP + 3-Phospho-D-glycerate <=> ADP + 3-Phospho-D-glyceroyl phosphate (R01512, EC 2.7.2.3). Catalysed by phosphoglycerate kinase: BFV67_18145.
8) 3-Phospho-D-glycerate <=> 2-Phospho-D-glycerate. 2-Phospho-D-glycerate <=> 3-Phospho-D-glycerate (R01518, EC 5.4.2.11, 5.4.2.12). Catalysed by 2,3-bisphosphoglycerate-dependent phosphoglycerate mutase: gpmA (BFV67_06180); 2,3-bisphosphoglycerate-independent phosphoglycerate mutase: BFV67_00575; 2,3-bisphosphoglycerate-dependent phosphoglycerate mutase: BFV67_03130.
9) 2-Phospho-D-glycerate <=> Phosphoenolpyruvate. 2-Phospho-D-glycerate <=> Phosphoenolpyruvate + H2O (R00658, EC 4.2.1.11). Catalysed by enolase 1/2/3: BFV67_17580.
10) Phosphoenolpyruvate <=> Pyruvate. ATP + Pyruvate <=> ADP + Phosphoenolpyruvate (R00200, EC 2.7.1.40). Catalysed by pyruvate kinase: BFV67_08910, BFV67_13305.

Lysine biosynthesis, succinyl-DAP pathway, aspartate => lysine (module M00016, complete in this genome):
1) L-Aspartate <=> 4-Phospho-L-aspartate. ATP + L-Aspartate <=> ADP + 4-Phospho-L-aspartate (R00480, EC 2.7.2.4). Catalysed by aspartate kinase: BFV67_01205; bifunctional aspartokinase / homoserine dehydrogenase 1: BFV67_03155; bifunctional aspartokinase / homoserine dehydrogenase 2: BFV67_21600.
2) 4-Phospho-L-aspartate <=> L-Aspartate 4-semialdehyde. L-Aspartate 4-semialdehyde + Orthophosphate + NADP+ <=> 4-Phospho-L-aspartate + NADPH + H+ (R02291, EC 1.2.1.11). Catalysed by aspartate-semialdehyde dehydrogenase: BFV67_20630.
3) L-Aspartate 4-semialdehyde <=> (2S,4S)-4-Hydroxy-2,3,4,5-tetrahydrodipicolinate. L-Aspartate 4-semialdehyde + Pyruvate <=> (2S,4S)-4-Hydroxy-2,3,4,5-tetrahydrodipicolinate + H2O (R10147, EC 4.3.3.7). Catalysed by 4-hydroxy-tetrahydrodipicolinate synthase: BFV67_09930, BFV67_16085.
4) (2S,4S)-4-Hydroxy-2,3,4,5-tetrahydrodipicolinate <=> 2,3,4,5-Tetrahydrodipicolinate. 2,3,4,5-Tetrahydrodipicolinate + NAD+ + H2O <=> (2S,4S)-4-Hydroxy-2,3,4,5-tetrahydrodipicolinate + NADH + H+ (R04198, EC 1.17.1.8). Catalysed by 4-hydroxy-tetrahydrodipicolinate reductase: BFV67_03260. Alternatively: 2,3,4,5-Tetrahydrodipicolinate + NADP+ + H2O <=> (2S,4S)-4-Hydroxy-2,3,4,5-tetrahydrodipicolinate + NADPH + H+ (R04199, EC 1.17.1.8). Catalysed by 4-hydroxy-tetrahydrodipicolinate reductase: BFV67_03260.
5) 2,3,4,5-Tetrahydrodipicolinate <=> N-Succinyl-2-L-amino-6-oxoheptanedioate. Succinyl-CoA + 2,3,4,5-Tetrahydrodipicolinate + H2O <=> CoA + N-Succinyl-2-L-amino-6-oxoheptanedioate (R04365, EC 2.3.1.117). Catalysed by 2,3,4,5-tetrahydropyridine-2,6-dicarboxylate N-succinyltransferase: BFV67_03840.
6) N-Succinyl-2-L-amino-6-oxoheptanedioate <=> N-Succinyl-LL-2,6-diaminoheptanedioate. N-Succinyl-LL-2,6-diaminoheptanedioate + 2-Oxoglutarate <=> N-Succinyl-2-L-amino-6-oxoheptanedioate + L-Glutamate (R04475, EC 2.6.1.17). Catalysed by acetylornithine/N-succinyldiaminopimelate aminotransferase: BFV67_20360.
7) N-Succinyl-LL-2,6-diaminoheptanedioate <=> LL-2,6-Diaminoheptanedioate. N-Succinyl-LL-2,6-diaminoheptanedioate + H2O <=> Succinate + LL-2,6-Diaminoheptanedioate (R02734, EC 3.5.1.18). Catalysed by succinyl-diaminopimelate desuccinylase: BFV67_16050.
8) LL-2,6-Diaminoheptanedioate <=> meso-2,6-Diaminoheptanedioate (R02735, EC 5.1.1.7). Catalysed by diaminopimelate epimerase: BFV67_21245.
9) meso-2,6-Diaminoheptanedioate <=> L-Lysine. meso-2,6-Diaminoheptanedioate <=> L-Lysine + CO2 (R00451, EC 4.1.1.20). Catalysed by diaminopimelate decarboxylase: BFV67_17840.

Methionine biosynthesis, aspartate => homoserine => methionine (module M00017, complete in this genome):
1) L-Aspartate <=> 4-Phospho-L-aspartate. Reaction R00480 (BFV67_01205, BFV67_03155, BFV67_21600), as in step 1 of module M00016.
2) 4-Phospho-L-aspartate <=> L-Aspartate 4-semialdehyde. Reaction R02291 (BFV67_20630), as in step 2 of module M00016.
3) L-Aspartate 4-semialdehyde <=> L-Homoserine. L-Homoserine + NAD+ <=> L-Aspartate 4-semialdehyde + NADH + H+ (R01773, EC 1.1.1.3). Catalysed by bifunctional aspartokinase / homoserine dehydrogenase 1: BFV67_03155; bifunctional aspartokinase / homoserine dehydrogenase 2: BFV67_21600. Alternatively: L-Homoserine + NADP+ <=> L-Aspartate 4-semialdehyde + NADPH + H+ (R01775, EC 1.1.1.3). Catalysed by bifunctional aspartokinase / homoserine dehydrogenase 1: BFV67_03155; bifunctional aspartokinase / homoserine dehydrogenase 2: BFV67_21600.
4) L-Homoserine <=> O-Succinyl-L-homoserine. Succinyl-CoA + L-Homoserine <=> CoA + O-Succinyl-L-homoserine (R01777, EC 2.3.1.46). Catalysed by homoserine O-succinyltransferase/O-acetyltransferase: BFV67_01125.
5) O-Succinyl-L-homoserine <=> L-Cystathionine. O-Succinyl-L-homoserine + L-Cysteine <=> L-Cystathionine + Succinate (R03260, EC 2.5.1.48). Catalysed by cystathionine gamma-synthase: BFV67_21605.
6) From the product of step 3: L-Homoserine <=> O-Phospho-L-homoserine. ATP + L-Homoserine <=> ADP + O-Phospho-L-homoserine (R01771, EC 2.7.1.39). Catalysed by homoserine kinase: BFV67_03160.
7) O-Phospho-L-homoserine <=> L-Cystathionine. Reaction R13363. No gene is listed for this step.
8) L-Cystathionine <=> L-Homocysteine. L-Cystathionine + H2O <=> L-Homocysteine + Ammonia + Pyruvate (R01286, EC 4.4.1.13). Catalysed by cysteine-S-conjugate beta-lyase: BFV67_18535; cysteine-S-conjugate beta-lyase: BFV67_09225.
9) L-Homocysteine <=> L-Methionine. 5-Methyltetrahydrofolate + L-Homocysteine <=> Tetrahydrofolate + L-Methionine (R00946, EC 2.1.1.13). Catalysed by 5-methyltetrahydrofolate--homocysteine methyltransferase: BFV67_01150. Alternatively: 5-Methyltetrahydropteroyltri-L-glutamate + L-Homocysteine <=> Tetrahydropteroyltri-L-glutamate + L-Methionine (R04405, EC 2.1.1.14). Catalysed by 5-methyltetrahydropteroyltriglutamate--homocysteine methyltransferase: BFV67_10120, BFV67_21165.

Pimeloyl-ACP biosynthesis, BioC-BioH pathway, malonyl-ACP => pimeloyl-ACP (module M00572, complete in this genome):
1) Malonyl-[acyl-carrier protein] <=> Malonyl-[acp] methyl ester. S-Adenosyl-L-methionine + Malonyl-[acyl-carrier protein] <=> S-Adenosyl-L-homocysteine + Malonyl-[acp] methyl ester (R09543, EC 2.1.1.197). Catalysed by malonyl-CoA O-methyltransferase: BFV67_06300.
2) Malonyl-[acp] methyl ester <=> 3-Ketoglutaryl-[acp] methyl ester. Malonyl-[acp] methyl ester + Malonyl-[acyl-carrier protein] <=> 3-Ketoglutaryl-[acp] methyl ester + CO2 + Acyl-carrier protein (R10115, EC 2.3.1.179, 2.3.1.41). Catalysed by 3-oxoacyl-[acyl-carrier-protein] synthase I: BFV67_15545, BFV67_20745; 3-oxoacyl-[acyl-carrier-protein] synthase II: BFV67_08140, BFV67_20760.
3) 3-Ketoglutaryl-[acp] methyl ester <=> 3-Hydroxyglutaryl-[acp] methyl ester. 3-Ketoglutaryl-[acp] methyl ester + NADPH + H+ <=> 3-Hydroxyglutaryl-[acp] methyl ester + NADP+ (R10116, EC 1.1.1.100). Catalysed by 3-oxoacyl-[acyl-carrier protein] reductase: BFV67_05545, fabG, BFV67_20755.
4) 3-Hydroxyglutaryl-[acp] methyl ester <=> Enoylglutaryl-[acp] methyl ester. 3-Hydroxyglutaryl-[acp] methyl ester <=> Enoylglutaryl-[acp] methyl ester + H2O (R10117, EC 4.2.1.59). Catalysed by 3-hydroxyacyl-[acyl-carrier-protein] dehydratase: BFV67_03910.
5) Enoylglutaryl-[acp] methyl ester <=> Glutaryl-[acp] methyl ester. Enoylglutaryl-[acp] methyl ester + NADPH + H+ <=> Glutaryl-[acp] methyl ester + NADP+ (R10118, EC 1.3.1.10). Catalysed by enoyl-[acyl-carrier protein] reductase I: BFV67_11825.
6) Glutaryl-[acp] methyl ester <=> 3-Ketopimeloyl-[acp] methyl ester. Glutaryl-[acp] methyl ester + Malonyl-[acyl-carrier protein] <=> 3-Ketopimeloyl-[acp] methyl ester + CO2 + Acyl-carrier protein (R10119, EC 2.3.1.179, 2.3.1.41). Catalysed by 3-oxoacyl-[acyl-carrier-protein] synthase I: BFV67_15545, BFV67_20745; 3-oxoacyl-[acyl-carrier-protein] synthase II: BFV67_08140, BFV67_20760.
7) 3-Ketopimeloyl-[acp] methyl ester <=> 3-Hydroxypimeloyl-[acp] methyl ester. 3-Ketopimeloyl-[acp] methyl ester + NADPH + H+ <=> 3-Hydroxypimeloyl-[acp] methyl ester + NADP+ (R10120, EC 1.1.1.100). Catalysed by 3-oxoacyl-[acyl-carrier protein] reductase: BFV67_05545, fabG, BFV67_20755.
8) 3-Hydroxypimeloyl-[acp] methyl ester <=> Enoylpimeloyl-[acp] methyl ester. 3-Hydroxypimeloyl-[acp] methyl ester <=> Enoylpimeloyl-[acp] methyl ester + H2O (R10121, EC 4.2.1.59). Catalysed by 3-hydroxyacyl-[acyl-carrier-protein] dehydratase: BFV67_03910.
9) Enoylpimeloyl-[acp] methyl ester <=> Pimeloyl-[acyl-carrier protein] methyl ester. Enoylpimeloyl-[acp] methyl ester + NADPH + H+ <=> Pimeloyl-[acyl-carrier protein] methyl ester + NADP+ (R10122, EC 1.3.1.10). Catalysed by enoyl-[acyl-carrier protein] reductase I: BFV67_11825.
